autoinducer AI-2 degradation in an organism or community that the file does not name
Subsystem of unknown_taxon_SEED_model (freiburgermsu/CommScores), a genome-scale metabolic model of an organism or community that the file does not name. It holds 3 reactions and 6 genes.
The model file names no subsystems; reactions are grouped by the subsystem or pathway that their identifiers have in BiGG, VMH, KEGG or MetaCyc, so a group may be only a fragment of its pathway.

- ATP + 4-5-dihydroxy-2-3-pentanedione → ADP + H+ + (2S)-2-hydroxy-3,4-dioxopentyl phosphate in the cytosol. RXN0-5461 (EC 2.7.1.189), encoded by KA_S6_assembly.RAST.CDS.3528 or KA_S6_assembly.RAST.CDS.3528_mRNA.
- (2S)-2-hydroxy-3,4-dioxopentyl phosphate → 3-hydroxy-1-phosphooxypentane-2,4-dione in the cytosol. rxn48389_c0 (EC 5.3.1.32), encoded by KA_S6_assembly.RAST.CDS.3535 or KA_S6_assembly.RAST.CDS.3535_mRNA.
- CoA + 3-hydroxy-1-phosphooxypentane-2,4-dione → Acetyl-CoA + Glycerone-phosphate in the cytosol. rxn46396_c0 (EC 2.3.1.245), encoded by KA_S6_assembly.RAST.CDS.3534 or KA_S6_assembly.RAST.CDS.3534_mRNA.